One subsystem of KBase model GCF_000968195.1, a genome-scale metabolic model of Xenorhabdus doucetiae: 73 reactions and 68 genes.
The model file names no subsystems; reactions are grouped by the subsystem or pathway that their identifiers have in BiGG, VMH, KEGG or MetaCyc, so a group may be only a fragment of its pathway.

1. Transport of dicarboxylates, extracellular, EC 2.A.56.-.-
   H+ [extracellular space] + Fumarate [extracellular space] ⇌ H+ [cytosol] + Fumarate [cytosol]
   Genes: XDD1_RS14470

2. Transport of succinate, extracellular, EC 2.A.56.-.-
   Succinate [extracellular space] + H+ [extracellular space] ⇌ Succinate [cytosol] + H+ [cytosol]
   Genes: XDD1_RS14470

3. L-methionine R-oxide transport via ABC system
   H2O [cytosol] + ATP [cytosol] + L-methionine R-oxide [extracellular space] → ADP [cytosol] + Phosphate [cytosol] + H+ [cytosol] + L-methionine R-oxide [cytosol]
   Genes: XDD1_RS15145 and XDD1_RS06100 and XDD1_RS06110 and XDD1_RS15140

4. Lead (Pb+2) ABC transporter
   H2O [cytosol] + ATP [cytosol] + Pb [cytosol] → ADP [cytosol] + Phosphate [cytosol] + H+ [cytosol] + Pb [extracellular space]
   Genes: XDD1_RS04270 and XDD1_RS16555

5. glycine transport in/out via proton symport, EC 2.A.3.1.-
   Glycine [extracellular space] + H+ [extracellular space] ⇌ Glycine [cytosol] + H+ [cytosol]
   Genes: XDD1_RS12350 and XDD1_RS07655

6. glycine reversible transport via sodium symport
   Glycine [extracellular space] + Na+ [extracellular space] ⇌ Glycine [cytosol] + Na+ [cytosol]
   Genes: XDD1_RS10840

7. oligopeptide-transporting ATPase, EC 3.6.3.23, 3.A.1.5.-
   H2O [cytosol] + ATP [cytosol] + L-alanylglycine [extracellular space] → ADP [cytosol] + Phosphate [cytosol] + H+ [cytosol] + L-alanylglycine [cytosol]
   Genes: XDD1_RS10285 or XDD1_RS10295 or XDD1_RS10290 or XDD1_RS17495 or (XDD1_RS03810 and XDD1_RS03805 and XDD1_RS10310 and XDD1_RS03800 and XDD1_RS10305 and XDD1_RS03820)

8. Dipeptide transport via ABC system (ala-thr), EC 3.A.1.5.-
   H2O [cytosol] + ATP [cytosol] + ala-L-Thr-L [extracellular space] → ADP [cytosol] + Phosphate [cytosol] + H+ [cytosol] + ala-L-Thr-L [cytosol]
   Genes: XDD1_RS10285 or XDD1_RS10295 or XDD1_RS10290 or XDD1_RS17495 or (XDD1_RS03810 and XDD1_RS03805 and XDD1_RS10310 and XDD1_RS03800 and XDD1_RS10305 and XDD1_RS03820)

9. phosphate ABC transporter permease protein
   PPi [cytosol] + H+ [cytosol] → PPi [extracellular space] + H+ [extracellular space]
   Genes: XDD1_RS00495

10. Dipeptide transport via ABC system (ala-glu), EC 3.A.1.5.-
   H2O [cytosol] + ATP [cytosol] + ala-L-glu-L [extracellular space] → ADP [cytosol] + Phosphate [cytosol] + H+ [cytosol] + ala-L-glu-L [cytosol]
   Genes: XDD1_RS10285 or XDD1_RS10295 or XDD1_RS10290 or XDD1_RS17495 or (XDD1_RS03810 and XDD1_RS03805 and XDD1_RS10310 and XDD1_RS03800 and XDD1_RS10305 and XDD1_RS03820)

11. salicin transport via PEP:Pyr PTS
   Phosphoenolpyruvate [cytosol] + Salicin [extracellular space] ⇌ Pyruvate [cytosol] + Salicin-6P [cytosol]
   Genes: XDD1_RS12525

12. glycerol-3-phosphate transport in via proton symport
   H+ [extracellular space] + Glycerol-3-phosphate [extracellular space] ⇌ H+ [cytosol] + Glycerol-3-phosphate [cytosol]
   Genes: XDD1_RS16580

13. Branched chain amino acid:H+ symporter (Leucine)
   H+ [extracellular space] + L-Leucine [extracellular space] ⇌ H+ [cytosol] + L-Leucine [cytosol]
   Genes: XDD1_RS03855

14. oligopeptide-transporting ATPase, EC 3.6.3.23, 3.A.1.5.-
   H2O [cytosol] + ATP [cytosol] + Cys-Gly [extracellular space] → ADP [cytosol] + Phosphate [cytosol] + H+ [cytosol] + Cys-Gly [cytosol]
   Genes: XDD1_RS10285 or XDD1_RS10295 or XDD1_RS10290 or XDD1_RS17495 or (XDD1_RS03810 and XDD1_RS03805 and XDD1_RS10310 and XDD1_RS03800 and XDD1_RS10305 and XDD1_RS03820)

15. Ammonia transport via diffusion
   NH3 [extracellular space] ⇌ NH3 [cytosol]
   Genes: XDD1_RS04145

16. oligopeptide-transporting ATPase, EC 3.6.3.23, 3.A.1.5.-
   H2O [cytosol] + ATP [cytosol] + Gly-Met [extracellular space] → ADP [cytosol] + Phosphate [cytosol] + H+ [cytosol] + Gly-Met [cytosol]
   Genes: XDD1_RS10285 or XDD1_RS10295 or XDD1_RS10290 or XDD1_RS17495 or (XDD1_RS03810 and XDD1_RS03805 and XDD1_RS10305 and XDD1_RS10310 and XDD1_RS03800 and XDD1_RS03820)

17. Glucose-6-phosphate transport via phosphate antiport
   2 Phosphate [cytosol] + D-glucose-6-phosphate [extracellular space] ⇌ 2 Phosphate [extracellular space] + D-glucose-6-phosphate [cytosol]
   Genes: XDD1_RS07940

18. cytochrome oxidase bo3 (ubiquinol-8: 2.5 protons)
   0.5 O2 [cytosol] + 2.5 H+ [cytosol] + Ubiquinol-8 [cytosol] → H2O [cytosol] + 2.5 H+ [extracellular space] + Ubiquinone-8 [cytosol]
   Genes: XDD1_RS04050 or XDD1_RS04040 or XDD1_RS04035 or XDD1_RS04045 or (XDD1_RS06285 and XDD1_RS06280 and XDD1_RS09135 and XDD1_RS09130) or XDD1_RS06240 or (XDD1_RS07180 and XDD1_RS07185)

19. Hexadecanoate transport via proton symport
   H+ [extracellular space] + Palmitate [extracellular space] ⇌ H+ [cytosol] + Palmitate [cytosol]
   Genes: XDD1_RS12090

20. oligopeptide-transporting ATPase, EC 3.6.3.23, 3.A.1.5.-
   H2O [cytosol] + ATP [cytosol] + ala-L-asp-L [extracellular space] → ADP [cytosol] + Phosphate [cytosol] + H+ [cytosol] + ala-L-asp-L [cytosol]
   Genes: XDD1_RS10285 or XDD1_RS10295 or XDD1_RS10290 or XDD1_RS17495 or (XDD1_RS03810 and XDD1_RS03805 and XDD1_RS10305 and XDD1_RS10310 and XDD1_RS03800 and XDD1_RS03820)

21. Branched chain amino acid:H+ symporter (Isoleucine)
   H+ [extracellular space] + L-Isoleucine [extracellular space] ⇌ H+ [cytosol] + L-Isoleucine [cytosol]
   Genes: XDD1_RS03855

22. Gly-Phe ABC transporters, EC 3.A.1.5.-
   H2O [cytosol] + ATP [cytosol] + Gly-Phe [extracellular space] → ADP [cytosol] + Phosphate [cytosol] + H+ [cytosol] + Gly-Phe [cytosol]
   Genes: XDD1_RS10285 or XDD1_RS10295 or XDD1_RS10290 or XDD1_RS17495 or (XDD1_RS03810 and XDD1_RS03805 and XDD1_RS10310 and XDD1_RS03800 and XDD1_RS10305 and XDD1_RS03820)

23. D-serine transport via proton symport, EC 2.A.3.1.-
   H+ [extracellular space] + D-Serine [extracellular space] ⇌ H+ [cytosol] + D-Serine [cytosol]
   Genes: XDD1_RS12350 and XDD1_RS07655

24. SERt2, EC 2.A.42.-.-
   L-Serine [extracellular space] + H+ [extracellular space] ⇌ L-Serine [cytosol] + H+ [cytosol]
   Genes: (XDD1_RS12350 and XDD1_RS07655) or (XDD1_RS14115 and XDD1_RS07090)

25. Gly-Cys ABC transporters, EC 3.A.1.5.-
   H2O [cytosol] + ATP [cytosol] + Gly-Cys [extracellular space] → ADP [cytosol] + Phosphate [cytosol] + H+ [cytosol] + Gly-Cys [cytosol]
   Genes: XDD1_RS10285 or XDD1_RS10295 or XDD1_RS10290 or XDD1_RS17495 or (XDD1_RS03810 and XDD1_RS03805 and XDD1_RS10305 and XDD1_RS10310 and XDD1_RS03800 and XDD1_RS03820)

26. Xanthine ion-coupled transport, EC 2.A.40.-.-
   H+ [extracellular space] + XAN [extracellular space] ⇌ H+ [cytosol] + XAN [cytosol]
   Genes: XDD1_RS17610

27. oligopeptide-transporting ATPase, EC 3.6.3.23, 3.A.1.5.-
   H2O [cytosol] + ATP [cytosol] + Gly-Gln [extracellular space] → ADP [cytosol] + Phosphate [cytosol] + H+ [cytosol] + Gly-Gln [cytosol]
   Genes: XDD1_RS10285 or XDD1_RS10295 or XDD1_RS10290 or XDD1_RS17495 or (XDD1_RS03810 and XDD1_RS03805 and XDD1_RS10305 and XDD1_RS10310 and XDD1_RS03800 and XDD1_RS03820)

28. allantoin transport in via proton symport
   H+ [extracellular space] + Allantoin [extracellular space] ⇌ H+ [cytosol] + Allantoin [cytosol]
   Genes: XDD1_RS18200

29. iron (III) dicitrate transport via ABC system
   H2O [cytosol] + ATP [cytosol] + 2 Citrate [extracellular space] + fe3 [extracellular space] → ADP [cytosol] + Phosphate [cytosol] + H+ [cytosol] + 2 Citrate [cytosol] + fe3 [cytosol]
   Genes: XDD1_RS09100 or XDD1_RS11615

30. ATP phosphohydrolase (vitamin B12-importing), EC 3.6.3.33
   H2O [cytosol] + ATP [cytosol] + Vitamin B12r [extracellular space] → ADP [cytosol] + Phosphate [cytosol] + H+ [cytosol] + Vitamin B12r [cytosol]
   Genes: XDD1_RS14405

31. D-alanine transport via proton symport, EC 2.A.3.1.-
   H+ [extracellular space] + D-Alanine [extracellular space] ⇌ H+ [cytosol] + D-Alanine [cytosol]
   Genes: (XDD1_RS12350 and XDD1_RS07655) or (XDD1_RS12350 and XDD1_RS07655)

32. cytosine transport in via proton symport
   H+ [extracellular space] + Cytosine [extracellular space] ⇌ H+ [cytosol] + Cytosine [cytosol]
   Genes: XDD1_RS04835 or XDD1_RS18200

33. D-galactonate transport via proton symport, reversible
   H+ [extracellular space] + D-Galactonate [extracellular space] ⇌ H+ [cytosol] + D-Galactonate [cytosol]
   Genes: XDD1_RS08945

34. Thiamine transporter
   H+ [extracellular space] + Thiamin [extracellular space] ⇌ H+ [cytosol] + Thiamin [cytosol]
   Genes: XDD1_RS18200

35. monosaccharide-transporting ATPase, EC 3.6.3.17
   H2O [cytosol] + ATP [cytosol] + Thyminose [extracellular space] → ADP [cytosol] + Phosphate [cytosol] + H+ [cytosol] + Thyminose [cytosol]
   Genes: XDD1_RS00290 and XDD1_RS00300 and XDD1_RS00295

36. Inorganic phosphate transporter, EC 2.A.20.-.-
   Phosphate [cytosol] + H+ [cytosol] → Phosphate [extracellular space] + H+ [extracellular space]
   Genes: XDD1_RS00495

37. L-tryptophan transport in via proton symport, EC 2.A.3.1.-
   L-Tryptophan [extracellular space] + H+ [extracellular space] ⇌ L-Tryptophan [cytosol] + H+ [cytosol]
   Genes: XDD1_RS11655 or XDD1_RS11355

38. Gly-Try ABC transporters, EC 3.A.1.5.-
   H2O [cytosol] + ATP [cytosol] + Gly-Tyr [extracellular space] → ADP [cytosol] + Phosphate [cytosol] + H+ [cytosol] + Gly-Tyr [cytosol]
   Genes: XDD1_RS10285 or XDD1_RS10295 or XDD1_RS10290 or XDD1_RS17495 or (XDD1_RS03810 and XDD1_RS03805 and XDD1_RS10305 and XDD1_RS10310 and XDD1_RS03800 and XDD1_RS03820)

39. Proton sodium antiport
   H+ [cytosol] + Na+ [extracellular space] ⇌ H+ [extracellular space] + Na+ [cytosol]
   Genes: XDD1_RS03520 or XDD1_RS03960

40. Tetradecanoate transport via proton symport
   H+ [extracellular space] + Myristic acid [extracellular space] ⇌ H+ [cytosol] + Myristic acid [cytosol]
   Genes: XDD1_RS12090

41. cobalt transport in/out via permease (no H+)
   Co2+ [cytosol] ⇌ Co2+ [extracellular space]
   Genes: XDD1_RS01800 and XDD1_RS08825

42. L-methionine S-oxide transport via ABC system
   H2O [cytosol] + ATP [cytosol] + L-Methionine S-oxide [extracellular space] → ADP [cytosol] + Phosphate [cytosol] + H+ [cytosol] + L-Methionine S-oxide [cytosol]
   Genes: XDD1_RS15145 and XDD1_RS15140 and XDD1_RS06100 and XDD1_RS06110

43. oligopeptide-transporting ATPase, EC 3.6.3.23, 3.A.1.5.-
   H2O [cytosol] + ATP [cytosol] + Ala-Leu [extracellular space] → ADP [cytosol] + Phosphate [cytosol] + H+ [cytosol] + Ala-Leu [cytosol]
   Genes: XDD1_RS10285 or XDD1_RS10295 or XDD1_RS10290 or XDD1_RS17495 or (XDD1_RS03810 and XDD1_RS03805 and XDD1_RS10305 and XDD1_RS10310 and XDD1_RS03800 and XDD1_RS03820)

44. oligopeptide-transporting ATPase, EC 3.6.3.23
   H2O [cytosol] + ATP [cytosol] + gly-asp-L [extracellular space] → ADP [cytosol] + Phosphate [cytosol] + H+ [cytosol] + gly-asp-L [cytosol]
   Genes: XDD1_RS10285 or XDD1_RS10295 or XDD1_RS10290 or XDD1_RS17495 or (XDD1_RS03810 and XDD1_RS03805 and XDD1_RS10310 and XDD1_RS03800 and XDD1_RS10305 and XDD1_RS03820)

45. Fe(III)dicitrate-ABC transport, EC 3.6.3.34, 7.2.2.r
   H2O [cytosol] + ATP [cytosol] + Fe(III)dicitrate [extracellular space] → ADP [cytosol] + Phosphate [cytosol] + H+ [cytosol] + Fe(III)dicitrate [cytosol]
   Genes: XDD1_RS11615 and XDD1_RS09100

46. Hypoxanthine ion-coupled transport
   H+ [extracellular space] + HYXN [extracellular space] ⇌ H+ [cytosol] + HYXN [cytosol]
   Genes: XDD1_RS17745

47. Dipeptide transport via ABC system (gly-pro-L), EC 3.A.1.5.-
   H2O [cytosol] + ATP [cytosol] + gly-pro-L [extracellular space] → ADP [cytosol] + Phosphate [cytosol] + H+ [cytosol] + gly-pro-L [cytosol]
   Genes: XDD1_RS10285 or XDD1_RS10295 or XDD1_RS10290 or XDD1_RS17495 or (XDD1_RS03810 and XDD1_RS03805 and XDD1_RS10310 and XDD1_RS03800 and XDD1_RS10305 and XDD1_RS03820)

48. D-ribose transport out via ABC system, EC 3.A.1.2.-
   H2O [cytosol] + ATP [cytosol] + D-Ribose [cytosol] → ADP [cytosol] + Phosphate [cytosol] + H+ [cytosol] + D-Ribose [extracellular space]
   Genes: XDD1_RS00300 and XDD1_RS00290 and XDD1_RS00295

49. Gly-Leu ABC transporters, EC 3.A.1.5.-
   H2O [cytosol] + ATP [cytosol] + Gly-Leu [extracellular space] → ADP [cytosol] + Phosphate [cytosol] + H+ [cytosol] + Gly-Leu [cytosol]
   Genes: XDD1_RS10285 or XDD1_RS10295 or XDD1_RS10290 or XDD1_RS17495 or (XDD1_RS03810 and XDD1_RS03805 and XDD1_RS10310 and XDD1_RS03800 and XDD1_RS10305 and XDD1_RS03820)

50. TYRt6, EC 2.A.3.1.-
   H+ [extracellular space] + L-Tyrosine [extracellular space] ⇌ H+ [cytosol] + L-Tyrosine [cytosol]
   Genes: XDD1_RS11355 or XDD1_RS11825

51. ABC-type manganese permease complex, EC 3.6.3.35, 3.A.1.15.-, 7.2.2.c
   H2O [cytosol] + ATP [cytosol] + Mn2+ [extracellular space] → ADP [cytosol] + Phosphate [cytosol] + Mn2+ [cytosol] + H+ [cytosol]
   Genes: XDD1_RS08100 and XDD1_RS08110 and XDD1_RS08095 and XDD1_RS08105

52. O2 transport via diffusion
   O2 [extracellular space] ⇌ O2 [cytosol]

53. Vitamin ABC transport
   H2O [cytosol] + ATP [cytosol] + Vitamin B12 [extracellular space] → ADP [cytosol] + Phosphate [cytosol] + H+ [cytosol] + Vitamin B12 [cytosol]
   Genes: XDD1_RS14405

54. choline transport via proton symport
   H+ [extracellular space] + Choline [extracellular space] ⇌ H+ [cytosol] + Choline [cytosol]
   Genes: XDD1_RS11910 and XDD1_RS05495

55. Dipeptide transport via ABC system (gly-glu)
   H2O [cytosol] + ATP [cytosol] + gly-glu-L [extracellular space] → ADP [cytosol] + Phosphate [cytosol] + H+ [cytosol] + gly-glu-L [cytosol]
   Genes: XDD1_RS10285 or XDD1_RS10295 or XDD1_RS10290 or XDD1_RS17495 or (XDD1_RS03810 and XDD1_RS03805 and XDD1_RS10310 and XDD1_RS03800 and XDD1_RS10305 and XDD1_RS03820)

56. L-valine transport in via proton symport
   H+ [extracellular space] + L-Valine [extracellular space] ⇌ H+ [cytosol] + L-Valine [cytosol]
   Genes: XDD1_RS03855

57. oligopeptide-transporting ATPase, EC 3.6.3.23, 3.A.1.5.-
   H2O [cytosol] + ATP [cytosol] + Ala-Gln [extracellular space] → ADP [cytosol] + Phosphate [cytosol] + H+ [cytosol] + Ala-Gln [cytosol]
   Genes: XDD1_RS10285 or XDD1_RS10295 or XDD1_RS10290 or XDD1_RS17495 or (XDD1_RS03810 and XDD1_RS03805 and XDD1_RS10305 and XDD1_RS10310 and XDD1_RS03800 and XDD1_RS03820)

58. Uracil permease, EC 2.A.40.-.-
   H+ [extracellular space] + Uracil [extracellular space] ⇌ H+ [cytosol] + Uracil [cytosol]
   Genes: XDD1_RS18200 or XDD1_RS11190

59. Dipeptide transport via ABC system (met-ala), EC 3.A.1.5.-
   H2O [cytosol] + ATP [cytosol] + met-L-ala-L [extracellular space] → ADP [cytosol] + Phosphate [cytosol] + H+ [cytosol] + met-L-ala-L [cytosol]
   Genes: XDD1_RS10285 or XDD1_RS10295 or XDD1_RS10290 or XDD1_RS17495 or (XDD1_RS03810 and XDD1_RS03805 and XDD1_RS10310 and XDD1_RS03800 and XDD1_RS10305 and XDD1_RS03820)

60. Dipeptide transport via ABC system (gly-asn), EC 3.A.1.5.-
   H2O [cytosol] + ATP [cytosol] + gly-asn-L [extracellular space] → ADP [cytosol] + Phosphate [cytosol] + H+ [cytosol] + gly-asn-L [cytosol]
   Genes: XDD1_RS10285 or XDD1_RS10295 or XDD1_RS10290 or XDD1_RS17495 or (XDD1_RS03810 and XDD1_RS03805 and XDD1_RS10305 and XDD1_RS10310 and XDD1_RS03800 and XDD1_RS03820)

61. Octadecanoate transport via proton symport
   H+ [extracellular space] + ocdca [extracellular space] ⇌ H+ [cytosol] + ocdca [cytosol]
   Genes: XDD1_RS12090

62. oligopeptide-transporting ATPase, EC 3.6.3.23, 3.A.1.5.-
   H2O [cytosol] + ATP [cytosol] + Ala-His [extracellular space] → ADP [cytosol] + Phosphate [cytosol] + H+ [cytosol] + Ala-His [cytosol]
   Genes: XDD1_RS10285 or XDD1_RS10295 or XDD1_RS10290 or XDD1_RS17495 or (XDD1_RS03810 and XDD1_RS03805 and XDD1_RS10305 and XDD1_RS10310 and XDD1_RS03800 and XDD1_RS03820)

63. PHEt6, EC 2.A.3.1.-
   L-Phenylalanine [extracellular space] + H+ [extracellular space] ⇌ L-Phenylalanine [cytosol] + H+ [cytosol]
   Genes: XDD1_RS11355

64. Maltose permease MAL31, EC 2.A.56.-.-
   H+ [extracellular space] + L-Malate [extracellular space] ⇌ H+ [cytosol] + L-Malate [cytosol]
   Genes: XDD1_RS14470

65. CO2 transporter via diffusion
   CO2 [extracellular space] ⇌ CO2 [cytosol]

66. transport of 4-hydroxybenzyl alcohol [extraorganism-cytosol](passive)
   4-Hydroxy-benzylalcohol [cytosol] → 4-Hydroxy-benzylalcohol [extracellular space]

67. chlorideion transport out via diffusion
   Cl- [extracellular space] → Cl- [cytosol]

68. Copper transport via ABC system
   H2O [cytosol] + ATP [cytosol] + Cu2+ [extracellular space] → ADP [cytosol] + Phosphate [cytosol] + Cu2+ [cytosol] + H+ [cytosol]
   Genes: XDD1_RS04270 and XDD1_RS16555

69. Copper-transporting ATPase, EC 3.6.3.-, 3.6.3.4, 3.A.3.-.-
   H2O [cytosol] + ATP [cytosol] + Cu2+ [cytosol] → ADP [cytosol] + Phosphate [cytosol] + Cu2+ [extracellular space] + H+ [cytosol]
   Genes: XDD1_RS04270 and XDD1_RS16555

70. Mg2+-importing ATPase, EC 3.6.3.2, 7.2.2.m
   H2O [cytosol] + ATP [cytosol] + Mg [extracellular space] → ADP [cytosol] + Phosphate [cytosol] + H+ [cytosol] + Mg [cytosol]

71. magnesium transport in/out via permease (no H+), EC 1.A.35.-.-
   Mg [cytosol] ⇌ Mg [extracellular space]
   Genes: XDD1_RS01800 and XDD1_RS08825

72. EX_pro_L_e
   L-Proline [cytosol] ⇌ L-Proline [extracellular space]
   Genes: XDD1_RS18150 and XDD1_RS03545 and XDD1_RS01845

73. L-proline transport in via proton symport
   H+ [extracellular space] + L-Proline [extracellular space] ⇌ H+ [cytosol] + L-Proline [cytosol]
   Genes: XDD1_RS18150 and XDD1_RS03545 and XDD1_RS01845

Genes: XDD1_RS14470, XDD1_RS15145, XDD1_RS06100, XDD1_RS06110, XDD1_RS15140, XDD1_RS04270, XDD1_RS16555, XDD1_RS12350, XDD1_RS07655, XDD1_RS10285, XDD1_RS10295, XDD1_RS10290, XDD1_RS17495, XDD1_RS03810, XDD1_RS03805, XDD1_RS10310, XDD1_RS03800, XDD1_RS10305, XDD1_RS03820, XDD1_RS00495, XDD1_RS12525, XDD1_RS16580, XDD1_RS03855, XDD1_RS04145, XDD1_RS07940, XDD1_RS04050, XDD1_RS04040, XDD1_RS04035, XDD1_RS04045, XDD1_RS06285, XDD1_RS06280, XDD1_RS09135, XDD1_RS09130, XDD1_RS06240, XDD1_RS07180, XDD1_RS07185, XDD1_RS12090, XDD1_RS14115, XDD1_RS07090, XDD1_RS17610, XDD1_RS18200, XDD1_RS09100, XDD1_RS11615, XDD1_RS14405, XDD1_RS04835, XDD1_RS10840, XDD1_RS08945, XDD1_RS00290, XDD1_RS00300, XDD1_RS00295, XDD1_RS11655, XDD1_RS11355, XDD1_RS18150, XDD1_RS03545, XDD1_RS01845, XDD1_RS03520, XDD1_RS03960, XDD1_RS01800, XDD1_RS08825, XDD1_RS17745, XDD1_RS11825, XDD1_RS08100, XDD1_RS08110, XDD1_RS08095, XDD1_RS08105, XDD1_RS11910, XDD1_RS05495, XDD1_RS11190

Subsystem: Transport